SRR9222001.asm1 (Gibbons-Lab/2021_microbiome_course_data): Redox Metabolism
Organism: an organism or community that the file does not name
6 reactions and 6 genes.
The model file names no subsystems; reactions are grouped by the subsystem or pathway that their identifiers have in BiGG, VMH, KEGG or MetaCyc, so a group may be only a fragment of its pathway.

1. Aldehyde dehydrogenase  formaldehyde  NAD (ALDD1), EC 1.2.1.46
   Formaldehyde + H2O + NAD+ -> Formate + 2 H+ + NADH  (cytosol)
   Genes: k141_306_231

2. CYTBD2
   2 H+ [cytosol] + Menaquinol 8 [cytosol] + 0.5 O2 [cytosol] -> H2O [cytosol] + 2 H+ [extracellular space] + Menaquinone 8 [cytosol]
   Genes: k141_163_16 and k141_163_17

3. Nitronate Monooxygenase (NMO)
   Ethanolamine + Reduced FMN + O2 -> Acetaldehyde + FMN C17H19N4O9P + Nitrite + 6 H+  (cytosol)
   Genes: k141_139_13 or k141_93_6

4. MNXR84814 (SIRA2)
   6 Reduced ferredoxin + 8 H+ + Sulfite -> 6 Oxidized ferredoxin + 3 H2O + Hydrogen sulfide  (cytosol)

5. CMCBTFL
   Carboxymycobactin T (R=8 carbon, final carbon is carboxyl group) [cytosol] + Iron (Fe3+) [extracellular space] -> Iron(III) chelated carboxymycobactin T (R=8 carbon, final carbon is carboxyl group) [cytosol]
   Genes: k141_306_17

6. CMCBTFU
   Iron(III) chelated carboxymycobactin T (R=8 carbon, final carbon is carboxyl group) -> Carboxymycobactin T (R=8 carbon, final carbon is carboxyl group) + Iron (Fe3+) + H+  (cytosol)
   Genes: k141_306_17